A KEGG organism pathway
Organism: Geobacillus kaustophilus (Prokaryotes > Bacteria > Bacilli > Geobacillus) (part 7 of 8)
Derived from the reference map by orthology, which does not show that the pathway is active here.

Further reactions
CMP <=> Cytidine. dCTP + Cytidine <=> dCDP + CMP (R02371). Catalysed by uridine kinase: GK0179, GK2548.
CMP <=> Cytidine. dUTP + Cytidine <=> dUDP + CMP (R02372). Catalysed by uridine kinase: GK0179, GK2548.
CDP <=> CMP. ATP + CMP <=> ADP + CDP (R00512, EC 2.7.4.25). Catalysed by CMP/dCMP kinase: GK2227.
dUDP <=> dUMP. ATP + dUMP <=> ADP + dUDP (R02098, EC 2.7.4.9). Catalysed by dTMP kinase: GK0024.
dUMP <=> dCMP. dCMP + H2O <=> dUMP + Ammonia (R01663, EC 3.5.4.12). Catalysed by dCMP deaminase: comEB (GK2516).
L-Lysine <=> L-2-Aminoadipate 6-semialdehyde. L-Lysine + NAD+ + H2O <=> L-2-Aminoadipate 6-semialdehyde + NADH + Ammonia + H+ (R00446, EC 1.4.1.18). Catalysed by lysine 6-dehydrogenase: GK0375.
Glutaryl-CoA <=> Glutaconyl-1-CoA. Glutaryl-CoA + Acceptor <=> Glutaconyl-1-CoA + Reduced acceptor (R05579, EC 1.3.99.32). Catalysed by glutaryl-CoA dehydrogenase (non-decarboxylating): GK0445.
D-Lysine <=> 6-Amino-2-oxohexanoate. D-Lysine + 2-Oxo acid <=> 6-Amino-2-oxohexanoate + D-Amino acid (R02851, EC 2.6.1.21). Catalysed by D-alanine transaminase: GK0672.
D-Serine <=> Pyruvate. D-Serine <=> Pyruvate + Ammonia (R00221, EC 4.3.1.18). Catalysed by D-serine dehydratase: dsdA (GK1922).
L-Serine <=> Dehydroalanine. L-Serine <=> Dehydroalanine + H2O (R00590, EC 4.3.1.17). Catalysed by L-serine dehydratase: GK1184, GK1185.
L-Serine <=> 5,10-Methylenetetrahydromethanopterin. L-Serine + 5,6,7,8-Tetrahydromethanopterin <=> 5,10-Methylenetetrahydromethanopterin + Glycine + H2O (R09099, EC 2.1.2.1). Catalysed by glycine hydroxymethyltransferase: GK3369.
Uroporphyrinogen I <=> Coproporphyrinogen I. Uroporphyrinogen I <=> Coproporphyrinogen I + 4 CO2 (R04972, EC 4.1.1.37). Catalysed by uroporphyrinogen decarboxylase: GK0661.
Heme <=> Heme O. Heme + H2O + trans,trans-Farnesyl diphosphate <=> Heme O + Diphosphate (R07411, EC 2.5.1.141). Catalysed by heme o synthase: ctaB (GK1081).
Heme O <=> Heme A. Heme O + H2O + 2 Acceptor <=> Heme A + 2 Reduced acceptor (R07412, EC 1.17.99.9). Catalysed by heme a synthase: ctaA (GK1080), GK1669.
Hydroxyproline <=> L-1-Pyrroline-3-hydroxy-5-carboxylate. Hydroxyproline + NAD+ <=> L-1-Pyrroline-3-hydroxy-5-carboxylate + NADH + H+ (R03291, EC 1.5.1.2). Catalysed by pyrroline-5-carboxylate reductase: GK2331.
Hydroxyproline <=> L-1-Pyrroline-3-hydroxy-5-carboxylate. Hydroxyproline + NADP+ <=> L-1-Pyrroline-3-hydroxy-5-carboxylate + NADPH + H+ (R03293, EC 1.5.1.2). Catalysed by pyrroline-5-carboxylate reductase: GK2331.
alpha-D-Ribose 1-phosphate <=> D-Ribose 5-phosphate (R01057, EC 5.4.2.2, 5.4.2.7). Catalysed by phosphoglucomutase: GK0570, GK3297; phosphopentomutase: GK2314; phosphomannomutase / phosphoglucomutase: GK0363.
UMP <=> UTP. UTP + H2O <=> UMP + Diphosphate (R00662, EC 3.6.1.-). Catalysed by nucleoside triphosphate pyrophosphatase: GK2619.
UMP <=> Uridine. UMP + H2O <=> Uridine + Orthophosphate (R00963, EC 3.1.3.5). Catalysed by 5'-nucleotidase: GK1763.
UMP <=> Uracil. UMP + Diphosphate <=> Uracil + 5-Phospho-alpha-D-ribose 1-diphosphate (R00966, EC 2.4.2.9). Catalysed by uracil phosphoribosyltransferase: GK3368; pyrimidine operon attenuation protein / uracil phosphoribosyltransferase: pyrimidine operon regulatory protein (GK1147).
UMP <=> Uridine. UTP + Uridine <=> UDP + UMP (R00967). Catalysed by uridine kinase: GK0179, GK2548.
UMP <=> Uridine. GTP + Uridine <=> GDP + UMP (R00968, EC 2.7.1.48). Catalysed by uridine kinase: GK0179, GK2548.
UMP <=> Uridine. ITP + Uridine <=> IDP + UMP (R00970). Catalysed by uridine kinase: GK0179, GK2548.
UMP <=> Uridine. dGTP + Uridine <=> dGDP + UMP (R01880). Catalysed by uridine kinase: GK0179, GK2548.
UMP <=> Uridine. dTTP + Uridine <=> dTDP + UMP (R02097). Catalysed by uridine kinase: GK0179, GK2548.
UMP <=> Uridine. dCTP + Uridine <=> dCDP + UMP (R02327). Catalysed by uridine kinase: GK0179, GK2548.
UMP <=> Uridine. dUTP + Uridine <=> dUDP + UMP (R02332). Catalysed by uridine kinase: GK0179, GK2548.
Thiamin diphosphate <=> Thiamin monophosphate. Thiamin diphosphate + H2O <=> Thiamin monophosphate + Orthophosphate (R00615, EC 3.6.1.-). Catalysed by ribosome biogenesis GTPase / thiamine phosphate phosphatase: GK1177.
Thiamin diphosphate <=> Thiamin triphosphate. Thiamin diphosphate + ADP <=> Thiamin triphosphate + AMP (R11319, EC 2.7.4.3). Catalysed by adenylate kinase: GK0127.
Inositol 1-phosphate <=> myo-Inositol. Inositol 1-phosphate + H2O <=> myo-Inositol + Orthophosphate (R01185, EC 3.1.3.25). Catalysed by myo-inositol-1(or 4)-monophosphatase: GK1068.
myo-Inositol <=> 2,4,6/3,5-Pentahydroxycyclohexanone. myo-Inositol + NAD+ <=> 2,4,6/3,5-Pentahydroxycyclohexanone + NADH + H+ (R01183, EC 1.1.1.18). Catalysed by myo-inositol 2-dehydrogenase / D-chiro-inositol 1-dehydrogenase: GK1899.
2,4,6/3,5-Pentahydroxycyclohexanone <=> 3D-3,5/4-Trihydroxycyclohexane-1,2-dione. 2,4,6/3,5-Pentahydroxycyclohexanone <=> 3D-3,5/4-Trihydroxycyclohexane-1,2-dione + H2O (R02782, EC 4.2.1.44). Catalysed by inosose dehydratase: iolE (GK1890).
3D-3,5/4-Trihydroxycyclohexane-1,2-dione <=> 5-Deoxy-D-glucuronate. 3D-3,5/4-Trihydroxycyclohexane-1,2-dione + H2O <=> 5-Deoxy-D-glucuronate (R08603, EC 3.7.1.22). Catalysed by 3D-(3,5/4)-trihydroxycyclohexane-1,2-dione acylhydrolase (decyclizing): iolD (GK1891).
5-Deoxy-D-glucuronate <=> 2-Deoxy-5-keto-D-gluconic acid (R08503, EC 5.3.1.30). Catalysed by 5-deoxy-glucuronate isomerase: iolB (GK1889).
Links Menaquinol and Menaquinone. 2 Menaquinol + Oxygen + n H+ <=> 2 Menaquinone + 2 H2O + n H+ (R09492, EC 7.1.1.5). Catalysed by cytochrome aa3-600 menaquinol oxidase subunit II: qoxA (GK3459); cytochrome aa3-600 menaquinol oxidase subunit I: qoxB (GK3458); cytochrome aa3-600 menaquinol oxidase subunit III: qoxC (GK3457); cytochrome aa3-600 menaquinol oxidase subunit IV: qoxD (GK3456).
Menaquinone <=> Menaquinol. Menaquinone + H+ + NADH <=> Menaquinol + NAD+ (R02964, EC 1.6.5.2). Catalysed by NAD(P)H dehydrogenase (quinone): GK0355.
2-Polyprenyl-6-methoxy-1,4-benzoquinone <=> 2-Polyprenyl-3-methyl-6-methoxy-1,4-benzoquinone. 2-Polyprenyl-6-methoxy-1,4-benzoquinone + S-Adenosyl-L-methionine <=> 2-Polyprenyl-3-methyl-6-methoxy-1,4-benzoquinone + S-Adenosyl-L-homocysteine (R08774). Catalysed by demethylmenaquinone methyltransferase / 2-methoxy-6-polyprenyl-1,4-benzoquinol methylase: gerCB.
Links Ubiquinol and Ubiquinone. 2 Ubiquinol + Oxygen + 4 H+ <=> 2 Ubiquinone + 2 H2O + 4 H+ (R11325, EC 7.1.1.7). Catalysed by cytochrome bd ubiquinol oxidase subunit I: GK0604, GK2084; cytochrome bd ubiquinol oxidase subunit II: GK0605, GK2083.
L-Homocysteine <=> Hydrogen sulfide. L-Homocysteine + H2O <=> Hydrogen sulfide + Ammonia + 2-Oxobutanoate (R01283, EC 4.4.1.2). Catalysed by cystathionine gamma-lyase / homocysteine desulfhydrase: GK2540.
meso-2,6-Diaminoheptanedioate <=> UDP-N-acetylmuramoyl-L-alanyl-gamma-D-glutamyl-meso-2,6-diaminopimelate. ATP + UDP-N-acetylmuramoyl-L-alanyl-D-glutamate + meso-2,6-Diaminoheptanedioate <=> ADP + Orthophosphate + UDP-N-acetylmuramoyl-L-alanyl-gamma-D-glutamyl-meso-2,6-diaminopimelate (R02788, EC 6.3.2.13). Catalysed by UDP-N-acetylmuramoyl-L-alanyl-D-glutamate--2,6-diaminopimelate ligase: murE (GK1115).
UDP-N-acetylmuramoyl-L-alanyl-gamma-D-glutamyl-meso-2,6-diaminopimelate <=> UDP-N-acetylmuramoyl-L-alanyl-D-glutamyl-6-carboxy-L-lysyl-D-alanyl-D-alanine. ATP + UDP-N-acetylmuramoyl-L-alanyl-gamma-D-glutamyl-meso-2,6-diaminopimelate + D-Alanyl-D-alanine <=> ADP + Orthophosphate + UDP-N-acetylmuramoyl-L-alanyl-D-glutamyl-6-carboxy-L-lysyl-D-alanyl-D-alanine (R04617, EC 6.3.2.10). Catalysed by UDP-N-acetylmuramoyl-tripeptide--D-alanyl-D-alanine ligase: murF (GK0224).
UDP-N-acetylmuramoyl-L-alanyl-D-glutamyl-6-carboxy-L-lysyl-D-alanyl-D-alanine <=> Undecaprenyl-diphospho-N-acetylmuramoyl-L-alanyl-D-glutamyl-meso-2,6-diaminopimeloyl-D-alanyl-D-alanine. UDP-N-acetylmuramoyl-L-alanyl-D-glutamyl-6-carboxy-L-lysyl-D-alanyl-D-alanine + di-trans,poly-cis-Undecaprenyl phosphate <=> UMP + Undecaprenyl-diphospho-N-acetylmuramoyl-L-alanyl-D-glutamyl-meso-2,6-diaminopimeloyl-D-alanyl-D-alanine (R05630, EC 2.7.8.13). Catalysed by phospho-N-acetylmuramoyl-pentapeptide-transferase: mraY (GK1117).
Undecaprenyl-diphospho-N-acetylmuramoyl-L-alanyl-D-glutamyl-meso-2,6-diaminopimeloyl-D-alanyl-D-alanine <=> Undecaprenyl-diphospho-N-acetylmuramoyl-(N-acetylglucosamine)-L-alanyl-D-glutamyl-meso-2,6-diaminopimeloyl-D-alanyl-D-alanine. Undecaprenyl-diphospho-N-acetylmuramoyl-L-alanyl-D-glutamyl-meso-2,6-diaminopimeloyl-D-alanyl-D-alanine + UDP-N-acetyl-alpha-D-glucosamine <=> Undecaprenyl-diphospho-N-acetylmuramoyl-(N-acetylglucosamine)-L-alanyl-D-glutamyl-meso-2,6-diaminopimeloyl-D-alanyl-D-alanine + UDP (R05032, EC 2.4.1.227). Catalysed by UDP-N-acetylglucosamine--N-acetylmuramyl-(pentapeptide) pyrophosphoryl-undecaprenol N-acetylglucosamine transferase: GK0219.
Sucrose <=> D-Glucose + D-Fructose. Sucrose + H2O <=> D-Fructose + D-Glucose (R00801, EC 3.2.1.20, 3.2.1.26). Catalysed by alpha-glucosidase: GK0615; beta-fructofuranosidase: GK3443.
alpha,alpha-Trehalose <=> D-Glucose. alpha,alpha-Trehalose + H2O <=> 2 D-Glucose (R00010, EC 3.2.1.28). Catalysed by alpha,alpha-trehalase: GK1678.
alpha,alpha'-Trehalose 6-phosphate <=> D-Glucose. H2O + alpha,alpha'-Trehalose 6-phosphate <=> D-Glucose + D-Glucose 6-phosphate (R00837, EC 3.2.1.93). Catalysed by trehalose-6-phosphate hydrolase: treA (GK1746).
D-Glucuronolactone <=> D-Glucarate. D-Glucuronolactone + NAD+ + 2 H2O <=> D-Glucarate + NADH + H+ (R02957, EC 1.2.1.3). Catalysed by aldehyde dehydrogenase (NAD+): GK0199, GK2037.
2,5-Dioxopentanoate <=> 2-Oxoglutarate. 2,5-Dioxopentanoate + NAD+ + H2O <=> 2-Oxoglutarate + NADH + H+ (R11768, EC 1.2.1.-). Catalysed by alpha-ketoglutaric semialdehyde dehydrogenase: GK0374, GK1411, GK1966.
L-Arabinose <=> L-Ribulose (R01761, EC 5.3.1.4). Catalysed by L-arabinose isomerase: araA (GK1904).
O-Succinyl-L-homoserine <=> 2-Oxobutanoate. O-Succinyl-L-homoserine + H2O <=> 2-Oxobutanoate + Succinate + Ammonia (R00999, EC 2.5.1.48). Catalysed by cystathionine gamma-synthase: GK0866.
O-Succinyl-L-homoserine <=> L-Homocysteine. O-Succinyl-L-homoserine + Hydrogen sulfide <=> L-Homocysteine + Succinate (R01288, EC 2.5.1.48). Catalysed by cystathionine gamma-synthase: GK0866.
Indole-3-acetaldehyde <=> Indole-3-acetate. Indole-3-acetaldehyde + NAD+ + H2O <=> Indole-3-acetate + NADH + H+ (R02678, EC 1.2.1.3). Catalysed by aldehyde dehydrogenase (NAD+): GK0199, GK2037.
(Indol-3-yl)acetamide <=> Indole-3-acetate. (Indol-3-yl)acetamide + H2O <=> Indole-3-acetate + Ammonia (R03096, EC 3.5.1.4). Catalysed by amidase: GK2270.
Phenylacetyl-CoA <=> Phenylacetic acid. Phenylacetyl-CoA + H2O <=> Phenylacetic acid + CoA (R09840, EC 3.1.2.-). Catalysed by acyl-CoA thioesterase: GK1364.
Formylanthranilate <=> Anthranilate. Formylanthranilate + H2O <=> Formate + Anthranilate (R00988, EC 3.5.1.9). Catalysed by arylformamidase: GK2335.
3-Hydroxyanthranilate <=> Cinnavalininate. 2 3-Hydroxyanthranilate + 4 Oxygen <=> Cinnavalininate + 2 Superoxide + 2 Hydrogen peroxide + 2 H+ (R02670, EC 1.11.1.21). Catalysed by catalase-peroxidase: GK1710.
Nicotinate D-ribonucleotide <=> Nicotinate. Nicotinate D-ribonucleotide + Diphosphate + ADP + Orthophosphate <=> Nicotinate + 5-Phospho-alpha-D-ribose 1-diphosphate + ATP + H2O + H+ (R01724, EC 6.3.4.21). Catalysed by nicotinate phosphoribosyltransferase: GK1819.
Nicotinate D-ribonucleotide <=> Nicotinate D-ribonucleoside. Nicotinate D-ribonucleotide + H2O <=> Nicotinate D-ribonucleoside + Orthophosphate (R03346, EC 3.1.3.5). Catalysed by 5'-nucleotidase: GK1763.
Nicotinate D-ribonucleoside <=> Nicotinate. Nicotinate D-ribonucleoside + Orthophosphate <=> Nicotinate + alpha-D-Ribose 1-phosphate + H+ (R02295, EC 2.4.2.1). Catalysed by purine-nucleoside phosphorylase: GK2313; purine-nucleoside phosphorylase: GK1580.
NAD+ <=> NADP+. ATP + NAD+ <=> ADP + NADP+ (R00104, EC 2.7.1.23). Catalysed by NAD+ kinase: GK0830, GK2792.
NAD+ <=> Nicotinamide. NAD+ + Histone N6-acetyl-L-lysine + H2O <=> Nicotinamide + Histone-L-lysine + O-Acetyl-ADP-ribose + H+ (R10633, EC 2.3.1.286). Catalysed by NAD-dependent protein deacetylase/lipoamidase: GK1437, GK1653.
NAD+ <=> Nicotinamide. NAD+ + Protein N6-acetyl-L-lysine + H2O <=> Nicotinamide + Protein lysine + O-Acetyl-ADP-ribose + H+ (R10634, EC 2.3.1.286). Catalysed by NAD-dependent protein deacetylase/lipoamidase: GK1437, GK1653.
dGDP <=> dGTP. dGTP + Pyruvate <=> dGDP + Phosphoenolpyruvate (R01858, EC 2.7.1.40). Catalysed by pyruvate kinase: GK2739, GK3019.
dGDP <=> dGMP. ATP + dGMP <=> ADP + dGDP (R02090, EC 2.7.4.8). Catalysed by guanylate kinase: gmk.
dCDP <=> dCMP. ATP + dCMP <=> ADP + dCDP (R01665, EC 2.7.4.25). Catalysed by CMP/dCMP kinase: GK2227.
4-Methyl-2-oxopentanoate <=> L-Leucine. L-Leucine + H2O + NAD+ <=> 4-Methyl-2-oxopentanoate + Ammonia + NADH + H+ (R01088, EC 1.4.1.9). Catalysed by leucine dehydrogenase: GK2381.
Links Enzyme N6-(lipoyl)lysine + 4-Methyl-2-oxopentanoate and [Dihydrolipoyllysine-residue (2-methylpropanoyl)transferase] S-(3-methylbutanoyl)dihydrolipoyllysine. 4-Methyl-2-oxopentanoate + Enzyme N6-(lipoyl)lysine <=> [Dihydrolipoyllysine-residue (2-methylpropanoyl)transferase] S-(3-methylbutanoyl)dihydrolipoyllysine + CO2 (R01702, EC 1.2.4.4). Catalysed by 2-oxoisovalerate dehydrogenase E1 component subunit alpha: GK2027, GK2378; 2-oxoisovalerate dehydrogenase E1 component subunit beta: GK2024, GK2377.
L-Alanine <=> Pyruvate. L-Alanine + NAD+ + H2O <=> Pyruvate + Ammonia + NADH + H+ (R00396, EC 1.4.1.1). Catalysed by alanine dehydrogenase: GK2752, GK3448.
L-Alanine <=> D-Alanine (R00401, EC 5.1.1.1). Catalysed by alanine racemase: GK0231.
Formate <=> CO2. Formate + NAD+ <=> H+ + CO2 + NADH (R00519, EC 1.17.1.9). Catalysed by formate dehydrogenase major subunit: GK0459.
N(omega)-Hydroxyarginine <=> Nitric oxide. 2 N(omega)-Hydroxyarginine + Reduced flavodoxin + 2 Oxygen <=> 2 L-Citrulline + 2 Nitric oxide + Oxidized flavodoxin + 2 H2O (R11713, EC 1.14.14.47). Catalysed by nitric-oxide synthase, bacterial: GK1676.
4-Guanidinobutanamide <=> 4-Guanidinobutanoate. 4-Guanidinobutanamide + H2O <=> 4-Guanidinobutanoate + Ammonia (R03180, EC 3.5.1.4). Catalysed by amidase: GK2270.
D-Arginine <=> 5-Guanidino-2-oxopentanoate. D-Arginine + 2-Oxo acid <=> 5-Guanidino-2-oxopentanoate + D-Amino acid (R02924, EC 2.6.1.21). Catalysed by D-alanine transaminase: GK0672.
L-Arginine <=> N(omega)-Hydroxyarginine. 2 L-Arginine + 2 Reduced flavodoxin + 2 Oxygen <=> 2 N(omega)-Hydroxyarginine + 2 Oxidized flavodoxin + 2 H2O (R11712, EC 1.14.14.47). Catalysed by nitric-oxide synthase, bacterial: GK1676.
L-Citrulline <=> L-Arginine. 2 L-Arginine + 3 Reduced flavodoxin + 4 Oxygen <=> 2 L-Citrulline + 2 Nitric oxide + 3 Oxidized flavodoxin + 4 H2O (R11711, EC 1.14.14.47). Catalysed by nitric-oxide synthase, bacterial: GK1676.
Indole <=> L-Tryptophan. L-Serine + Indole <=> L-Tryptophan + H2O (R00674, EC 4.2.1.20). Catalysed by tryptophan synthase alpha chain: trpA; tryptophan synthase beta chain: GK2102, trpB.
Pyridoxamine phosphate <=> Pyridoxamine. ATP + Pyridoxamine <=> ADP + Pyridoxamine phosphate (R02493, EC 2.7.1.35). Catalysed by pyridoxine kinase: GK3450.
D-Gluconic acid <=> 6-Phospho-D-gluconate. ATP + D-Gluconic acid <=> ADP + 6-Phospho-D-gluconate (R01737, EC 2.7.1.12). Catalysed by gluconokinase: GK1941.
O-Phospho-L-serine <=> L-Cysteine. O-Phospho-L-serine + Hydrogen sulfide <=> L-Cysteine + Orthophosphate (R07274, EC 2.5.1.47). Catalysed by cysteine synthase: GK0065, GK1525.
Thiamine <=> 5-(2-Hydroxyethyl)-4-methylthiazole + 4-Amino-5-hydroxymethyl-2-methylpyrimidine. Thiamine + H2O <=> 4-Amino-5-hydroxymethyl-2-methylpyrimidine + 5-(2-Hydroxyethyl)-4-methylthiazole + H+ (R02133, EC 3.5.99.2). Catalysed by thiaminase (transcriptional activator TenA): GK0618.
4-Amino-5-aminomethyl-2-methylpyrimidine <=> 4-Amino-5-hydroxymethyl-2-methylpyrimidine. 4-Amino-5-aminomethyl-2-methylpyrimidine + H2O <=> 4-Amino-5-hydroxymethyl-2-methylpyrimidine + Ammonia (R09993, EC 3.5.99.2). Catalysed by thiaminase (transcriptional activator TenA): GK0618.
Thymine <=> Thymidine. Thymidine + Orthophosphate <=> Thymine + 2-Deoxy-D-ribose 1-phosphate (R01570, EC 2.4.2.2). Catalysed by pyrimidine-nucleoside phosphorylase: GK2312.
Thymidine <=> dTMP. ATP + Thymidine <=> ADP + dTMP (R01567, EC 2.7.1.21). Catalysed by thymidine kinase: GK3380.
dTTP <=> dTMP. dTTP + H2O <=> dTMP + Diphosphate (R11323, EC 3.6.1.-). Catalysed by nucleoside triphosphate pyrophosphatase: GK2619.
Thymidine <=> dTMP. dTMP + H2O <=> Thymidine + Orthophosphate (R01569, EC 3.1.3.5). Catalysed by 5'-nucleotidase: GK1763.
7,8-Diaminononanoate <=> 8-Amino-7-(carboxyamino)nonanoate. 7,8-Diaminononanoate + CO2 <=> 8-Amino-7-(carboxyamino)nonanoate (R12933, EC 6.3.3.3). Catalysed by dethiobiotin synthetase: GK3017.
3-Hydroxypimeloyl-CoA <=> 3-Oxopimeloyl-CoA. 3-Hydroxypimeloyl-CoA + NAD+ <=> 3-Oxopimeloyl-CoA + NADH + H+ (R05305, EC 1.1.1.35). Catalysed by 3-hydroxyacyl-CoA dehydrogenase: GK3008.
3-Oxopimeloyl-CoA <=> Glutaryl-CoA. 3-Oxopimeloyl-CoA + CoA <=> Glutaryl-CoA + Acetyl-CoA (R05586, EC 2.3.1.16). Catalysed by acetyl-CoA acyltransferase: GK1320, GK2777, GK3007.
Biotin <=> Biotinyl-5'-AMP. ATP + Biotin <=> Diphosphate + Biotinyl-5'-AMP (R01074, EC 6.3.4.15). Catalysed by BirA family transcriptional regulator, biotin operon repressor / biotin---[acetyl-CoA-carboxylase] ligase: birA (GK2180).
Biotinyl-5'-AMP <=> Holo-[carboxylase]. Biotinyl-5'-AMP + Apo-[carboxylase] <=> AMP + Holo-[carboxylase] (R05145, EC 6.3.4.15). Catalysed by BirA family transcriptional regulator, biotin operon repressor / biotin---[acetyl-CoA-carboxylase] ligase: birA.
Urea <=> HCO3-. Urea + 2 H2O <=> HCO3- + 2 Ammonia (R13420, EC 3.5.1.5). Catalysed by urease subunit alpha: ureC (GK1930); urease subunit beta: ureB (GK1931); urease subunit gamma: ureA (GK1932).
HCO3- <=> CO2. HCO3- + H+ <=> CO2 + H2O (R10092, EC 4.2.1.1). Catalysed by carbonic anhydrase: GK2022, GK2848.
Starch <=> Dextrin. Starch <=> Dextrin + Maltose (R02112, EC 3.2.1.1, 3.2.1.133). Catalysed by alpha-amylase: GK3181; cyclomaltodextrinase / maltogenic alpha-amylase / neopullulanase: GK0703.
Cyclomaltodextrin <=> Maltodextrin. Cyclomaltodextrin + H2O <=> Maltodextrin (R03122, EC 3.2.1.54). Catalysed by cyclomaltodextrinase / maltogenic alpha-amylase / neopullulanase: GK0703.
Maltodextrin <=> Maltose. Maltodextrin + H2O <=> Maltose (R11262, EC 3.2.1.1, 3.2.1.133). Catalysed by alpha-amylase: GK3181; cyclomaltodextrinase / maltogenic alpha-amylase / neopullulanase: GK0703.
Maltose <=> D-Glucose. Maltose + H2O <=> 2 D-Glucose (R00028, EC 3.2.1.20). Catalysed by alpha-glucosidase: GK0615.
4a-Hydroxytetrahydrobiopterin <=> Dihydrobiopterin. 4a-Hydroxytetrahydrobiopterin <=> Dihydrobiopterin + H2O (R04734, EC 4.2.1.96). Catalysed by 4a-hydroxytetrahydrobiopterin dehydratase: GK1984.
Tetrahydrobiopterin <=> 7,8-Dihydrobiopterin. Tetrahydrobiopterin + NADP+ <=> 7,8-Dihydrobiopterin + NADPH + H+ (R11765, EC 1.5.1.3). Catalysed by dihydrofolate reductase: GK1775.
(2S)-3-Sulfolactaldehyde <=> (S)-3-Sulfolactate. (2S)-3-Sulfolactaldehyde + NAD+ + H2O <=> (S)-3-Sulfolactate + NADH + H+ (R11677, EC 1.2.1.97). Catalysed by 3-sulfolactaldehyde dehydrogenase: GK1919.
Reduced FMN <=> FMN. Reduced FMN + NADP+ <=> FMN + NADPH + H+ (R05706, EC 1.5.1.38). Catalysed by FMN reductase (NADPH): GK1652.
Reduced FMN <=> Prenylated FMNH2. Dimethylallyl phosphate + Reduced FMN <=> Prenylated FMNH2 + Orthophosphate (R11225, EC 2.5.1.129). Catalysed by flavin prenyltransferase: GKP34.
L-Ribulose 5-phosphate <=> L-Ribulose. ATP + L-Ribulose <=> ADP + L-Ribulose 5-phosphate (R02439, EC 2.7.1.16). Catalysed by L-ribulokinase: araB.
S-(Hydroxymethyl)glutathione <=> S-Formylglutathione. S-(Hydroxymethyl)glutathione + NAD+ <=> S-Formylglutathione + NADH + H+ (R06983, EC 1.1.1.284). Catalysed by S-(hydroxymethyl)glutathione dehydrogenase / alcohol dehydrogenase: GK0938, GK2774.
Molybdoenzyme molybdenum cofactor <=> Guanylyl molybdenum cofactor. Molybdoenzyme molybdenum cofactor + GTP <=> Guanylyl molybdenum cofactor + Diphosphate (R11581, EC 2.7.7.77). Catalysed by molybdenum cofactor guanylyltransferase: GK0763.
Molybdoenzyme molybdenum cofactor <=> Cytidylyl molybdenum cofactor. Molybdoenzyme molybdenum cofactor + CTP <=> Cytidylyl molybdenum cofactor + Diphosphate (R11582, EC 2.7.7.76). Catalysed by molybdenum cofactor cytidylyltransferase: GK0380.
5-Oxoproline <=> L-Glutamate. ATP + 5-Oxoproline + 2 H2O <=> ADP + Orthophosphate + L-Glutamate (R00251, EC 3.5.2.9). Catalysed by 5-oxoprolinase (ATP-hydrolysing) subunit A: GK1502.
Propanoate <=> Propanoyl-CoA. ATP + Propanoate + CoA <=> AMP + Diphosphate + Propanoyl-CoA (R00925, EC 6.2.1.1). Catalysed by acetyl-CoA synthetase: GK2759, GK2793, GK2806.
Propanoate <=> Propanoyl phosphate. ATP + Propanoate <=> ADP + Propanoyl phosphate (R01353, EC 2.7.2.1). Catalysed by acetate kinase: GK2785.
D-Tagatose 6-phosphate <=> D-Tagatose 1,6-bisphosphate. D-Tagatose 6-phosphate + ATP <=> D-Tagatose 1,6-bisphosphate + ADP (R03236, EC 2.7.1.11). Catalysed by 6-phosphofructokinase 1: GK2740.
D-Tagatose 6-phosphate <=> D-Tagatose 1,6-bisphosphate. CTP + D-Tagatose 6-phosphate <=> CDP + D-Tagatose 1,6-bisphosphate (R03237, EC 2.7.1.11). Catalysed by 6-phosphofructokinase 1: GK2740.
D-Tagatose 6-phosphate <=> D-Tagatose 1,6-bisphosphate. UTP + D-Tagatose 6-phosphate <=> UDP + D-Tagatose 1,6-bisphosphate (R03238, EC 2.7.1.11). Catalysed by 6-phosphofructokinase 1: GK2740.
D-Tagatose 6-phosphate <=> D-Tagatose 1,6-bisphosphate. ITP + D-Tagatose 6-phosphate <=> IDP + D-Tagatose 1,6-bisphosphate (R03239, EC 2.7.1.11). Catalysed by 6-phosphofructokinase 1: GK2740.
myo-Inositol 4-phosphate <=> myo-Inositol. myo-Inositol 4-phosphate + H2O <=> myo-Inositol + Orthophosphate (R01186, EC 3.1.3.25). Catalysed by myo-inositol-1(or 4)-monophosphatase: GK1068.
4-Aminobutyraldehyde <=> 4-Aminobutanoate. 4-Aminobutyraldehyde + NADP+ + H2O <=> 4-Aminobutanoate + NADPH + H+ (R01986, EC 1.2.1.3). Catalysed by aldehyde dehydrogenase (NAD+): GK0199, GK2037.
4-Aminobutyraldehyde <=> 4-Aminobutanoate. 4-Aminobutyraldehyde + NAD+ + H2O <=> 4-Aminobutanoate + NADH + H+ (R02549, EC 1.2.1.3). Catalysed by aldehyde dehydrogenase (NAD+): GK0199, GK2037.
5-Hydroxy-N-formylkynurenine <=> 5-Hydroxykynurenine. 5-Hydroxy-N-formylkynurenine + H2O <=> 5-Hydroxykynurenine + Formate (R04911, EC 3.5.1.9). Catalysed by arylformamidase: GK2335.
3,4-Dihydroxymandelaldehyde <=> 3,4-Dihydroxyphenylethyleneglycol. 3,4-Dihydroxyphenylethyleneglycol + NAD+ <=> 3,4-Dihydroxymandelaldehyde + NADH + H+ (R04880, EC 1.1.1.1). Catalysed by S-(hydroxymethyl)glutathione dehydrogenase / alcohol dehydrogenase: GK0938, GK2774; alcohol dehydrogenase, propanol-preferring: GK0731.
N-Methylhydantoin <=> N-Carbamoylsarcosine. ATP + N-Methylhydantoin + 2 H2O <=> ADP + Orthophosphate + N-Carbamoylsarcosine (R03187, EC 3.5.2.14). Catalysed by N-methylhydantoinase A: GK2894; N-methylhydantoinase B: GK2893.
L-Glutamate 5-semialdehyde <=> L-Glutamate. L-Glutamate 5-semialdehyde + NAD+ + H2O <=> L-Glutamate + NADH + H+ (R00245, EC 1.2.1.88). Catalysed by 1-pyrroline-5-carboxylate dehydrogenase: GK0187, GK2889.
3'-Phosphoadenylyl sulfate <=> Adenylyl sulfate. 3'-Phosphoadenylyl sulfate + H2O <=> Adenylyl sulfate + Orthophosphate (R00508, EC 3.1.3.7). Catalysed by bifunctional oligoribonuclease and PAP phosphatase NrnA: GK2747.
D-Galactose <=> D-Tagatose (R13545, EC 5.3.1.4). Catalysed by L-arabinose isomerase: araA.
UDP-L-arabinose <=> UDP-L-arabinofuranose (R09009, EC 5.4.99.9). Catalysed by UDP-galactopyranose mutase: GK3316.
Raffinose <=> Sucrose. Raffinose + H2O <=> D-Galactose + Sucrose (R01103, EC 3.2.1.22). Catalysed by alpha-galactosidase: GK2152.
Raffinose <=> Melibiose. Raffinose + H2O <=> Melibiose + D-Fructose (R02410, EC 3.2.1.26). Catalysed by beta-fructofuranosidase: GK3443.
Melibiose <=> D-Glucose. Melibiose + H2O <=> D-Galactose + D-Glucose (R01101, EC 3.2.1.22). Catalysed by alpha-galactosidase: GK2152.
Stachyose <=> D-Gal alpha 1->6D-Gal alpha 1->6D-Glucose. Stachyose + H2O <=> D-Gal alpha 1->6D-Gal alpha 1->6D-Glucose + D-Fructose (R03635, EC 3.2.1.26). Catalysed by beta-fructofuranosidase: GK3443.
D-Gal alpha 1->6D-Gal alpha 1->6D-Glucose <=> D-Galactose. D-Gal alpha 1->6D-Gal alpha 1->6D-Glucose + H2O <=> D-Galactose + Melibiose (R05549, EC 3.2.1.22). Catalysed by alpha-galactosidase: GK2152.
Raffinose <=> Stachyose. Stachyose + H2O <=> Raffinose + D-Galactose (R03634, EC 3.2.1.22). Catalysed by alpha-galactosidase: GK2152.
sn-Glycerol 3-phosphate <=> Glycerone phosphate. sn-Glycerol 3-phosphate + NAD+ <=> Glycerone phosphate + NADH + H+ (R00842, EC 1.1.1.94). Catalysed by glycerol-3-phosphate dehydrogenase (NAD(P)+): GK2220.
sn-Glycerol 3-phosphate <=> Glycerone phosphate. sn-Glycerol 3-phosphate + NADP+ <=> Glycerone phosphate + NADPH + H+ (R00844, EC 1.1.1.94). Catalysed by glycerol-3-phosphate dehydrogenase (NAD(P)+): GK2220.
sn-Glycerol 3-phosphate <=> Glycerol. ATP + Glycerol <=> ADP + sn-Glycerol 3-phosphate (R00847, EC 2.7.1.30). Catalysed by glycerol kinase: GK1360.
sn-Glycerol 3-phosphate <=> Glycerone phosphate. sn-Glycerol 3-phosphate + FAD <=> Glycerone phosphate + FADH2 (R00848, EC 1.1.5.3). Catalysed by glycerol-3-phosphate dehydrogenase: GK2153.
sn-Glycerol 3-phosphate <=> 1-Acyl-sn-glycerol 3-phosphate. Acyl phosphate + sn-Glycerol 3-phosphate <=> 1-Acyl-sn-glycerol 3-phosphate + Orthophosphate (R12241, EC 2.3.1.275). Catalysed by acyl phosphate:glycerol-3-phosphate acyltransferase: GK1766.
1,2-Diacyl-sn-glycerol <=> Phosphatidate. ATP + 1,2-Diacyl-sn-glycerol <=> ADP + Phosphatidate (R02240, EC 2.7.1.107). Catalysed by diacylglycerol kinase (ATP): GK0341.
1,2-Diacyl-sn-glycerol <=> 3-D-Glucosyl-1,2-diacylglycerol. UDP-glucose + 1,2-Diacyl-sn-glycerol <=> UDP + 3-D-Glucosyl-1,2-diacylglycerol (R02689, EC 2.4.1.315). Catalysed by processive 1,2-diacylglycerol beta-glucosyltransferase: GK0222.
3-D-Glucosyl-1,2-diacylglycerol <=> Diglucosyldiacylglycerol. 3-D-Glucosyl-1,2-diacylglycerol + UDP-glucose <=> Diglucosyldiacylglycerol + UDP (R04377, EC 2.4.1.315). Catalysed by processive 1,2-diacylglycerol beta-glucosyltransferase: GK0222.
Diglucosyldiacylglycerol <=> Glycerophosphoglycoglycerolipid. Phosphatidylglycerol + Diglucosyldiacylglycerol <=> 1,2-Diacyl-sn-glycerol + Glycerophosphoglycoglycerolipid (R05081, EC 2.7.8.20). Catalysed by lipoteichoic acid synthase: GK0211.
alpha-Kojibiosyldiacylglycerol <=> Glycerophosphoglycoglycerolipid. Phosphatidylglycerol + alpha-Kojibiosyldiacylglycerol <=> 1,2-Diacyl-sn-glycerol + Glycerophosphoglycoglycerolipid (R10849, EC 2.7.8.20). Catalysed by lipoteichoic acid synthase: GK0211.
N-Acetyl-D-glucosamine 6-phosphate <=> D-Glucosamine 6-phosphate. N-Acetyl-D-glucosamine 6-phosphate + H2O <=> D-Glucosamine 6-phosphate + Acetate (R02059, EC 3.5.1.25). Catalysed by N-acetylglucosamine-6-phosphate deacetylase: GK2277.
3-(Methylthio)propanoate <=> 1,2-Dihydroxy-5-(methylthio)pent-1-en-3-one. 1,2-Dihydroxy-5-(methylthio)pent-1-en-3-one + Oxygen <=> 3-(Methylthio)propanoate + Formate + CO (R07363, EC 1.13.11.53). Catalysed by 1,2-dihydroxy-3-keto-5-methylthiopentene dioxygenase: GK0956.
Lactosylceramide <=> Globotriaosylceramide. H2O + Globotriaosylceramide <=> D-Galactose + Lactosylceramide (R05961, EC 3.2.1.22). Catalysed by alpha-galactosidase: GK2152.
CDP-diacylglycerol <=> Phosphatidylglycerophosphate. CDP-diacylglycerol + sn-Glycerol 3-phosphate <=> CMP + Phosphatidylglycerophosphate (R01801, EC 2.7.8.5). Catalysed by CDP-diacylglycerol---glycerol-3-phosphate 3-phosphatidyltransferase: pgsA (GK1293).

The pathway described above: Metabolic pathways - Geobacillus kaustophilus
KEGG pathway gka01100
